A KEGG organism pathway
Organism: Anaplasma phagocytophilum JM (Prokaryotes > Bacteria > Alphaproteobacteria > Anaplasma)
Projected from a reference pathway through KEGG orthologs, so not all of it need apply to this organism.

[Reactions]
* Shikimate 3-phosphate <=> 5-O-(1-Carboxyvinyl)-3-phosphoshikimate. Phosphoenolpyruvate + Shikimate 3-phosphate <=> Orthophosphate + 5-O-(1-Carboxyvinyl)-3-phosphoshikimate (R03460, EC 2.5.1.19). Catalysed by 3-phosphoshikimate 1-carboxyvinyltransferase: WSQ_04620.
* Phenylpyruvate <=> L-Phenylalanine. L-Phenylalanine + 2-Oxoglutarate <=> Phenylpyruvate + L-Glutamate (R00694, EC 2.6.1.1). Catalysed by aspartate aminotransferase: WSQ_03130.
* 3-(4-Hydroxyphenyl)pyruvate <=> L-Tyrosine. L-Tyrosine + 2-Oxoglutarate <=> 3-(4-Hydroxyphenyl)pyruvate + L-Glutamate (R00734, EC 2.6.1.1). Catalysed by aspartate aminotransferase: WSQ_03130.

Name of this pathway: Phenylalanine, tyrosine and tryptophan biosynthesis - Anaplasma phagocytophilum JM
KEGG pathway apha00400
Class: Metabolism > Amino acid metabolism
